One subsystem of Path2Models BMID000000140505, a genome-scale metabolic model of Escherichia coli (strain B / REL606): 19 reactions and 18 genes.
The model assigns no subsystems; reactions are grouped by the KEGG pathway of their KEGG reaction, so a group may be only a fragment of its pathway. Arrows are two-way because the pipeline did not curate directions.

- H(+) + AMP + Holo-[carboxylase] ⇌ biotinyl-5'-AMP + Apo-[carboxylase] in the intracellular. Biotinyl-5'-AMP:apo-[carboxylase] ligase (AMP-forming) (EC 6.3.4.10, 6.3.4.11, 6.3.4.15, 6.3.4.9), encoded by ECB_03854. KEGG R05145.
- H(+) + ATP + biotin ⇌ diphosphate(3-) + biotinyl-5'-AMP in the intracellular. biotin:CoA ligase (AMP-forming) (EC 6.2.1.11, 6.3.4.10, 6.3.4.11, 6.3.4.15, 6.3.4.9), encoded by ECB_03854. KEGG R01074.
- diphosphate(3-) + AMP + pimeloyl-CoA(5-) ⇌ CoA + pimelate(2-) + ATP in the intracellular. 6-Carboxyhyxanoate:CoA ligase (AMP-forming) (EC 6.2.1.14), no gene assigned. KEGG R03209.
- 3 H(+) + dethiobiotin(1-) + ADP + phosphate ⇌ 7,8-diaminononanoate cation + CO(2) + ATP in the intracellular. 7,8-Diaminononanoate:carbon-dioxide cyclo-ligase (EC 6.3.3.3), encoded by ECB_00745 or ECB_01562 or MetaCyc_GCQD_943_MONOMER. KEGG R03182.
- H(+) + L-alanine zwitterion + pimeloyl-CoA(5-) ⇌ 8-amino-7-oxononanoic acid zwitterion + CoA + CO(2) in the intracellular. 6-Carboxyhexanoyl-CoA:L-alanine C-carboxyhexanoyltransferase (decarboxylating) (EC 2.3.1.47), encoded by ECB_00743 or ECB_02854 or MetaCyc_GCQD_941_MONOMER. KEGG R03210.
- 8-amino-7-oxononanoic acid zwitterion + S-adenosyl-L-methionine ⇌ 7,8-diaminononanoate cation + S-adenosyl-4-methylthio-2-oxobutanoate in the intracellular. S-Adenosyl-L-methionine:8-amino-7-oxononanoate aminotransferase (EC 2.6.1.62), encoded by ECB_00741 or MetaCyc_GCQD_939_MONOMER. KEGG R03231.
- 8-amino-7-oxononanoic acid zwitterion + CO(2) + holo-[acyl-carrier protein] ⇌ Pimelyl-[acyl-carrier protein] + L-alanine zwitterion in the intracellular. RXN-11484.c (EC 2.3.1.47), encoded by ECB_00743 or ECB_02854. KEGG R10124.
- Pimelyl-[acyl-carrier protein] + methanol ⇌ Pimelyl-[acyl-carrier protein] methyl ester + H2O in the intracellular. pimelyl-[acyl-carrier protein] methyl ester hydrolase (EC 3.1.1.85), encoded by ECB_03264. KEGG R09725.
- H(+) + NADPH + Enoylpimeloyl-[acp] methyl ester ⇌ Pimelyl-[acyl-carrier protein] methyl ester + NADP(+) in the intracellular. pimelyl-[acyl-carrier protein]-methyl-ester:NADP+ oxidoreductase (EC 1.3.1.10), encoded by ECB_01265. KEGG R10122.
- H(+) + NADPH + 3-Ketoglutaryl-[acp] methyl ester ⇌ NADP(+) + 3-Hydroxyglutaryl-[acp] methyl ester in the intracellular. 3-hydroxyglutaryl-[acp]-methyl-ester:NADP+ oxidoreductase (EC 1.1.1.100), encoded by ECB_01089. KEGG R10116.
- H2O + Enoylglutaryl-[acp] methyl ester ⇌ 3-Hydroxyglutaryl-[acp] methyl ester in the intracellular. 3-hydroxyglutaryl-[acp]-methyl-ester hydro-lyase (EC 4.2.1.59), encoded by ECB_00178. KEGG R10117.
- H(+) + NADPH + Enoylglutaryl-[acp] methyl ester ⇌ NADP(+) + Glutaryl-[acp] methyl ester in the intracellular. glutaryl-[acp]-methyl-ester:NADP+ oxidoreductase (EC 1.3.1.10), encoded by ECB_01265. KEGG R10118.
- CO(2) + holo-[acyl-carrier protein] + 3-Ketopimeloyl-[acp] methyl ester ⇌ carboxyacetyl-[acyl-carrier protein] + Glutaryl-[acp] methyl ester in the intracellular. glutaryl-[acp]-methyl-ester:malonyl-[acyl-carrier protein] C-acyltransferase (decarboxylating) (EC 2.3.1.179, 2.3.1.41), encoded by ECB_02248 or ECB_01091. KEGG R10119.
- H(+) + S-adenosyl-L-homocysteine + Malonyl-[acp] methyl ester ⇌ S-adenosyl-L-methionine + carboxyacetyl-[acyl-carrier protein] in the intracellular. S-adenosyl-L-methionine:malonyl-CoA O-methyltransferase (EC 2.1.1.197), encoded by ECB_00744. KEGG R09543.
- 2 H(+) + dethiobiotin(1-) + 2 S-adenosyl-L-methionine + 2 e(-) + a sulfur acceptor ⇌ biotin + 2 5'-deoxyadenosine + 2 L-methionine zwitterion in the intracellular. dethiobiotin:sulfur sulfurtransferase (EC 2.8.1.6), encoded by ECB_00742. KEGG R01078.
- H2O + biotin + NADP(+) ⇌ H(+) + biotinate sulfoxide + NADPH in the intracellular. Biotin sulfoxide reductase (EC 1.-.-.-), encoded by ECB_03401. KEGG R10127.
- CO(2) + holo-[acyl-carrier protein] + 3-Ketoglutaryl-[acp] methyl ester ⇌ carboxyacetyl-[acyl-carrier protein] + Malonyl-[acp] methyl ester in the intracellular. malonyl-[acyl-carrier protein]-methyl-ester:malonyl-[acyl-carrier protein] C-acyltransferase (EC 2.3.1.179, 2.3.1.41), encoded by ECB_02248 or ECB_01091. KEGG R10115.
- H(+) + NADPH + 3-Ketopimeloyl-[acp] methyl ester ⇌ NADP(+) + 3-Hydroxypimeloyl-[acp] methyl ester in the intracellular. 3-hydroxypimeloyl-[acp]-methyl-ester:NADP+ oxidoreductase (EC 1.1.1.100), encoded by ECB_01089. KEGG R10120.
- H2O + Enoylpimeloyl-[acp] methyl ester ⇌ 3-Hydroxypimeloyl-[acp] methyl ester in the intracellular. 3-hydroxypimeloyl-[acp]-methyl-ester hydro-lyase (EC 4.2.1.59), encoded by ECB_00178. KEGG R10121.

Genes: ECB_03854, ECB_00742, ECB_00745, ECB_01562, MetaCyc_GCQD_943_MONOMER, ECB_00741, MetaCyc_GCQD_939_MONOMER, ECB_00743, ECB_02854, MetaCyc_GCQD_941_MONOMER, ECB_03264, ECB_00744, ECB_01089, ECB_00178, ECB_01265, ECB_02248, ECB_01091, ECB_03401

Subsystem: Biotin metabolism